Cardiolipin Biosynthesis CL(i-13:0/i-15:0/i-16:0/a-13:0) (SMP0058044, PW058969)

Organism: Homo sapiens
Category: Disease

Reactions
1. NADH + Dihydroxyacetone phosphate + Hydrogen Ion => NAD + Glycerol 3-phosphate; catalyst: Glycerol-3-phosphate dehydrogenase [NAD(+)], cytoplasmic (GPD1)
2. Isotridecanoyl-CoA + Glycerol 3-phosphate => Coenzyme A + LPA(i-13:0/0:0); catalyst: Glycerol-3-phosphate acyltransferase 1, mitochondrial (GPAM)
3. LPA(i-13:0/0:0) + Isopentadecanoyl-CoA => Coenzyme A + PA(i-13:0/i-15:0); catalyst: 1-acyl-sn-glycerol-3-phosphate acyltransferase epsilon (AGPAT5)
4. PA(i-13:0/i-15:0) + Cytidine triphosphate => CDP-DG(i-13:0/i-15:0) + Pyrophosphate; catalyst: Phosphatidate cytidylyltransferase 2 (CDS2); EC 2.7.7.41
5. CDP-DG(i-13:0/i-15:0) + Glycerol 3-phosphate => Cytidine monophosphate + PGP(i-13:0/i-15:0); catalyst: CDP-diacylglycerol--glycerol-3-phosphate 3-phosphatidyltransferase, mitochondrial (PGS1); EC 2.7.8.5
6. Water + PGP(i-13:0/i-15:0) => PG(i-13:0/i-15:0) + Phosphate; catalyst: Phosphatidylglycerophosphatase and protein-tyrosine phosphatase 1 (PTPMT1)
7. PG(i-13:0/i-15:0) + CDP-DG(i-16:0/a-13:0) => Cytidine monophosphate + CL(i-13:0/i-15:0/i-16:0/a-13:0); catalyst: Cardiolipin synthase (CRLS1)

Linked pathways
Glycolysis via Dihydroxyacetone phosphate

Proteins
Phosphatidate cytidylyltransferase 2 (CDS2, O95674); Cardiolipin synthase (CRLS1, Q9UJA2); CDP-diacylglycerol--glycerol-3-phosphate 3-phosphatidyltransferase, mitochondrial (PGS1, Q32NB8); Glycerol-3-phosphate acyltransferase 1, mitochondrial (GPAM, Q9HCL2); Glycerol-3-phosphate dehydrogenase [NAD(+)], cytoplasmic (GPD1, P21695); Phosphatidylglycerophosphatase and protein-tyrosine phosphatase 1 (PTPMT1, Q8WUK0); 1-acyl-sn-glycerol-3-phosphate acyltransferase epsilon (AGPAT5, Q9NUQ2)

Metabolites
CDP-DG(i-13:0/i-15:0); CDP-DG(i-16:0/a-13:0); CL(i-13:0/i-15:0/i-16:0/a-13:0); Coenzyme A; Cytidine monophosphate; Cytidine triphosphate; Dihydroxyacetone phosphate; Glycerol 3-phosphate; Hydrogen Ion; Isopentadecanoyl-CoA; Isotridecanoyl-CoA; LPA(i-13:0/0:0); NAD; NADH; PA(i-13:0/i-15:0); PG(i-13:0/i-15:0); PGP(i-13:0/i-15:0); Phosphate; Pyrophosphate; Water

Description
Cardiolipin (CL) is an important component of the inner mitochondrial membrane where it constitutes about 20% of the total lipid composition. It is essential for the optimal function of numerous enzymes that are involved in mitochondrial energy metabolism. (Wikipedia) Cardiolipin biosynthesis occurs mainly in the mitochondria, but there also exists an alternative synthesis route for CDP-diacylglycerol that takes place in the endoplasmic reticulum. This second route may supplement this pathway. All membrane-localized enzymes are coloured dark green in the image. First, dihydroxyacetone phosphate (or glycerone phosphate) from glycolysis is used by the cytosolic enzyme glycerol-3-phosphate dehydrogenase [NAD(+)] to synthesize sn-glycerol 3-phosphate. Second, the mitochondrial outer membrane enzyme glycerol-3-phosphate acyltransferase esterifies an acyl-group to the sn-1 position of sn-glycerol 3-phosphate to form 1-acyl-sn-glycerol 3-phosphate (lysophosphatidic acid or LPA). Third, the enzyme 1-acyl-sn-glycerol-3-phosphate acyltransferase converts LPA into phosphatidic acid (PA or 1,2-diacyl-sn-glycerol 3-phosphate) by esterifying an acyl-group to the sn-2 position of the glycerol backbone. PA is then transferred to the inner mitochondrial membrane to continue cardiolipin synthesis. Fourth, magnesium-dependent phosphatidate cytidylyltransferase catalyzes the conversion of PA into CDP-diacylglycerol. Fifth, CDP-diacylglycerol--glycerol-3-phosphate 3-phosphatidyltransferase synthesizes phosphatidylglycerophosphate (PGP). Sixth, phosphatidylglycerophosphatase and protein-tyrosine phosphatase dephosphorylates PGP to form phosphatidylglycerol (PG). Last, cardiolipin synthase catalyzes the synthesis of cardiolipin by transferring a phosphatidyl group from a second CDP-diacylglycerol to PG. It requires a divalent metal cation cofactor. Newly synthesized cardiolipins undergo remodeling, a process carried out by the enzyme tafazzin. A mutated tafazzin gene disrupts this post-synthetic remodeling and causes Barth syndrome (BTHS), an X-linked human disease (PMID: 16973164). BTHS patients seem to lack acyl specificity and consequently, many potential cardiolipin species can exist (PMID: 16226238).

References
PMID 16678169, PMID 21173190, PMID 22409430, PMID 18238778, PMID 16460752, PMID 24549054, PMID 7772607, PMID 14702039, PMID 17974005